One subsystem of AGORA2 Enterococcus durans FB129 CNAB 4, a genome-scale metabolic model of Enterococcus durans FB129 CNAB 4, version 2.01: 7 reactions and 6 genes.

reaction | equation | compartment | EC | gene rule | PMID
4-hydroxy-tetrahydrodipicolinate synthase | L-Aspartate 4-semialdehyde + Pyruvate <=> 4-hydroxy-tetrahydrodipicolinate + H2O + H+ | cytosol | - | 883162.3.2165.peg | -
4-hydroxy-tetrahydrodipicolinate reductase | 4-hydroxy-tetrahydrodipicolinate + H+ + NADH <=> H2O + NAD+ + 2,3,4,5-Tetrahydrodipicolinate | cytosol | - | 883162.3.2166.peg | -
L,L-diaminopimelate aminotransferase (irreversible) | L-glutamate + H2O + H+ + 2,3,4,5-Tetrahydrodipicolinate => LL-2,6-Diaminoheptanedioate + 2-Oxoglutarate | cytosol | - | 883162.3.2167.peg | -
diaminopimelate epimerase | LL-2,6-Diaminoheptanedioate <=> meso-2,6-Diaminoheptanedioate | cytosol | 5.1.1.7 | HMPREF9307_RS13665 | -
Acetyl-L,L-diaminopimelate aminotransferase | 2-Oxoglutarate + N6-Acetyl-LL-2,6-diaminoheptanedioate <=> N Acetyl L 2 amino 6 oxopimelate + L-glutamate | cytosol | 2.6.1.- | 883162.3.2170.peg | -
N-acetyl-L,L-diaminopimelate deacetylase irreversible | H2O + N6-Acetyl-LL-2,6-diaminoheptanedioate => LL-2,6-Diaminoheptanedioate + Acetate | cytosol | - | 883162.3.2164_17.peg | -
lysine decarboxylase | H+ + L-lysine => 1,5-Diaminopentane + CO2 | cytosol | 4.1.1.18 | - | -

Genes: 883162.3.2167.peg, 883162.3.2166.peg, 883162.3.2165.peg, 883162.3.2170.peg, 883162.3.2164_17.peg, HMPREF9307_RS13665

Subsystem: Lysine metabolism